One subsystem of L_lactis_NZ9000 (DriesClose/Validation-PaRMMoSaHN), a genome-scale metabolic model of an organism or community that the file does not name: 21 reactions and 8 genes.

- NAD + Ethanol <-> H+ + NADH + Acetaldehyde in the cytosol. Ethanol:NAD+ oxidoreductase (EC 1.1.1.1), encoded by KDHFCO_04990 or KDHFCO_12640. KEGG R00754; MetaNetX MNXR95725.
- NAD + Glycerol <-> H+ + NADH + D-Glyceraldehyde in the cytosol. Glycerol:NAD+ oxidoreductase (EC 1.1.1.1), encoded by KDHFCO_01455 or KDHFCO_01865 or KDHFCO_04990 or KDHFCO_06540 or KDHFCO_10675 or KDHFCO_12640. KEGG R01036; MetaNetX MNXR95709.
- 2-Oxoglutarate + L-Leucine <-> L-Glutamate + 4MOP in the cytosol. L-Leucine:2-oxoglutarate aminotransferase (EC 2.6.1.42), encoded by KDHFCO_06155. KEGG R01090; MetaNetX MNXR96229.
- 2-Oxoglutarate + L-Valine <-> L-Glutamate + 3-Methyl-2-oxobutanoate in the cytosol. L-Valine:2-oxoglutarate aminotransferase (EC 2.6.1.42), encoded by KDHFCO_06155. KEGG R01214; MetaNetX MNXR96230.
- 2-Oxoglutarate + L-Isoleucine <-> L-Glutamate + 3MOP in the cytosol. L-Isoleucine:2-oxoglutarate aminotransferase (EC 2.6.1.42), encoded by KDHFCO_06155. KEGG R02199; MetaNetX MNXR96228.
- H+ + 3MOP -> CO2 + 2-Methylbutanal in the cytosol. (3S)-3-Methyl-2-oxopentanoate carboxy-lyase (EC 4.1.1.72), no gene assigned. KEGG R03894; MetaNetX MNXR94925.
- NAD + Retinol <-> H+ + NADH + Retinal in the cytosol. Retinol:NAD+ oxidoreductase (EC 1.1.1.1), encoded by KDHFCO_00495 or KDHFCO_04990 or KDHFCO_12640. KEGG R02124; MetaNetX MNXR103439.
- H+ + NADH + Propanal <-> NAD + Optal in the cytosol. Propane-1,3-diol:NAD+ 1-oxidoreductase (EC 1.1.1.1), encoded by KDHFCO_04990 or KDHFCO_12640. KEGG R02377; MetaNetX MNXR95727.
- NAD + 2-phenylethanol <-> H+ + NADH + alpha-Tolualdehyde in the cytosol. Phenylethylalcohol:NAD+ oxidoreductase (EC 1.1.1.1), encoded by KDHFCO_04990 or KDHFCO_12640. KEGG R02611; MetaNetX MNXR95722.
- NAD + Tyrosol <-> H+ + NADH + 4-Hydroxyphenylacetaldehyde in the cytosol. 4-Hydroxyphenylethanol:NAD+ oxidoreductase (EC 1.1.1.1), encoded by KDHFCO_04990 or KDHFCO_12640. KEGG R04304; MetaNetX MNXR108795.
- NAD + 5beta-Cholestane-3alpha,7alpha,26-triol <-> H+ + NADH + 3alpha,7alpha-Dihydroxy-5beta-cholestan-26-al in the cytosol. rxn03282 (EC 1.1.1.1), encoded by KDHFCO_04990 or KDHFCO_12640. KEGG R04805; MetaNetX MNXR109129.
- NAD + 3,4-Dihydroxyphenylethyleneglycol <-> H+ + NADH + 3,4-Dihydroxymandelaldehyde in the cytosol. 3,4-Dihydroxyphenylethyleneglycol:NAD+ oxidoreductase (EC 1.1.1.1), encoded by KDHFCO_04990 or KDHFCO_12640. KEGG R04880; MetaNetX MNXR94833.
- NAD + Isoamyl alcohol <-> H+ + NADH + 3-Methylbutanal in the cytosol. 3-Methylbutanol:NAD(P) oxidoreductase (EC 1.1.1.1), encoded by KDHFCO_04990 or KDHFCO_12640. MetaNetX MNXR95720.
- NAD + 1-Naphthalenemethanol <-> H+ + NADH + 1-Naphthaldehyde in the cytosol. 1-hydroxymethylnaphthalene:NAD+ oxidoreductase (EC 1.1.1.1), encoded by KDHFCO_04990 or KDHFCO_12640. KEGG R06917; MetaNetX MNXR110642.
- NAD + (2-Naphthyl)methanol <-> H+ + NADH + 2-Naphthaldehyde in the cytosol. (2-naphthyl)methanol:NAD+ oxidoreductase (EC 1.1.1.1), encoded by KDHFCO_04990 or KDHFCO_12640. KEGG R06927; MetaNetX MNXR110652.
- H+ + NADH + Chloral hydrate -> H2O + NAD + Trichloroethanol in the cytosol. Trichloroethanol:NAD+ oxidoreductase (EC 1.1.1.1), encoded by KDHFCO_04990 or KDHFCO_12640. KEGG R07105; MetaNetX MNXR110813.
- H+ + NADH + Aldophosphamide <-> NAD + Alcophosphamide in the cytosol. alcophosphamide:NAD+ oxidoreductase (EC 1.1.1.1), encoded by KDHFCO_04990 or KDHFCO_12640. KEGG R08281; MetaNetX MNXR111836.
- NAD + 2-Phenyl-1,3-propanediol monocarbamate <-> H+ + NADH + 3-Carbamoyl-2-phenylpropionaldehyde in the cytosol. 2-phenyl-1,3-propanediol monocarbamate:NAD+ oxidoreductase (EC 1.1.1.1), encoded by KDHFCO_04990 or KDHFCO_12640. KEGG R08306; MetaNetX MNXR111858.
- NAD + 4-Hydroxy-5-phenyltetrahydro-1,3-oxazin-2-one <-> H+ + NADH + 5-Phenyl-1,3-oxazinane-2,4-dione in the cytosol. 4-hydroxy-5-phenyltetrahydro-1,3-oxazin-2-one:NAD+ oxidoreductase (EC 1.1.1.1), encoded by KDHFCO_04990 or KDHFCO_12640. KEGG R08310; MetaNetX MNXR111862.
- NAD + trans-3-Chloro-2-propene-1-ol <-> H+ + NADH + 3-Chloroallyl aldehyde in the cytosol. trans-3-Chloro-2-propene-1-ol:NAD+ oxidoreductase (EC 1.1.1.1), encoded by KDHFCO_04990 or KDHFCO_12640. KEGG R05233; MetaNetX MNXR109409.
- NAD + cis-3-Chloro-2-propene-1-ol <-> H+ + NADH + cis-3-Chloroallyl aldehyde in the cytosol. cis-3-Chloro-2-propene-1-ol:NAD+ oxidoreductase (EC 1.1.1.1), encoded by KDHFCO_04990 or KDHFCO_12640. KEGG R05234; MetaNetX MNXR109410.

Subsystem: L-leucine degradation III